# RNA degradation - Prochlorococcus sp. MIT 0801
KEGG pathway prm03018
Organism: Prochlorococcus sp. MIT 0801 (Prokaryotes > Bacteria > Cyanobacteriota > Prochlorococcus)
Genes are placed on KEGG's reference pathway by orthology. The organism may not use every step.
Class: Genetic Information Processing > Folding, sorting and degradation

Genes:
- EW15_2006: Cytoplasmic axial filament protein CafA and Ribonuclease G Ribonuclease E [K08300; EC 3.1.26.12]
- EW15_0297: Enolase [K01689; EC 4.2.1.11]
- EW15_1721: Polyribonucleotide nucleotidyltransferase [K00962; EC 2.7.7.8]
- EW15_1058: 3'-to-5' exoribonuclease RNase R [K12573; EC 3.1.13.1]
- EW15_1539: Cold-shock DEAD-box protein A [K05592; EC 5.6.2.7]
- EW15_2206: Zn-dependent hydrolase [K12574; EC 3.1.-.-]
- EW15_1001: Chaperone protein DnaK [K04043]
- EW15_2272: Chaperone protein DnaK [K04043]
- EW15_0535: Heat shock protein 60 family chaperone GroEL [K04077; EC 5.6.1.7]
- EW15_1888: Heat shock protein 60 family chaperone GroEL [K04077; EC 5.6.1.7]
- EW15_2263: Polyphosphate kinase [K00937; EC 2.7.4.1]
- EW15_0395: tRNA nucleotidyltransferase [K00970; EC 2.7.7.19]
